A KEGG organism pathway
Organism: Flavobacterium endoglycinae (Prokaryotes > Bacteria > Bacteroidota > Flavobacterium) (part 4 of 7)
Projected from a reference pathway through KEGG orthologs, so not all of it need apply to this organism.

Reaction sequence 54 (genes listed for only part of it):
Step 4: Porphobilinogen <=> Hydroxymethylbilane. Reaction R00084 (hemC), as in step 5 of reaction sequence 6.
Step 5: Hydroxymethylbilane <=> Uroporphyrinogen III. Reaction R03165 (J0383_11525, J0383_13240), as in step 6 of reaction sequence 6.
Step 6: Uroporphyrinogen III <=> Precorrin 2. 2 S-Adenosyl-L-methionine + Uroporphyrinogen III <=> 2 S-Adenosyl-L-homocysteine + Precorrin 2 (R03194, EC 2.1.1.107). Catalysed by uroporphyrin-III C-methyltransferase: cobA (J0383_08375), cobA (J0383_18150).
Step 7: Precorrin 2 <=> Sirohydrochlorin. Precorrin 2 + NAD+ <=> Sirohydrochlorin + NADH + H+ (R03947, EC 1.3.1.76). Catalysed by precorrin-2 dehydrogenase: J0383_08370.
Step 8: Sirohydrochlorin <=> Siroheme. Reaction R02864. No gene is listed for this step.

Reaction sequence 55 (genes listed for only part of it):
Step 1: L-Tryptophan <=> L-Formylkynurenine. L-Tryptophan + Oxygen <=> L-Formylkynurenine (R00678, EC 1.13.11.11). Catalysed by tryptophan 2,3-dioxygenase: J0383_12480.
Step 2: L-Formylkynurenine <=> L-Kynurenine. Reaction R01959. No gene is listed for this step.
Step 3: L-Kynurenine <=> 3-Hydroxy-L-kynurenine. L-Kynurenine + Oxygen + NADPH + H+ <=> 3-Hydroxy-L-kynurenine + NADP+ + H2O (R01960, EC 1.14.13.9). Catalysed by kynurenine 3-monooxygenase: J0383_13550.
Step 4: 3-Hydroxy-L-kynurenine <=> 3-Hydroxyanthranilate. 3-Hydroxy-L-kynurenine + H2O <=> 3-Hydroxyanthranilate + L-Alanine (R02668, EC 3.7.1.3). Catalysed by kynureninase: kynU (J0383_13495).
Step 5: 3-Hydroxyanthranilate <=> 2-Amino-3-carboxymuconate semialdehyde. 3-Hydroxyanthranilate + Oxygen <=> 2-Amino-3-carboxymuconate semialdehyde (R02665, EC 1.13.11.6). Catalysed by 3-hydroxyanthranilate 3,4-dioxygenase: J0383_10085.
Step 6: 2-Amino-3-carboxymuconate semialdehyde <=> Quinolinate. Quinolinate + H2O <=> 2-Amino-3-carboxymuconate semialdehyde (R04293). Non-enzymatic.
Step 7: Quinolinate <=> Nicotinate D-ribonucleotide. Reaction R03348 (nadC), as in step 3 of reaction sequence 17.
Step 8: Nicotinate D-ribonucleotide <=> Deamino-NAD+. Reaction R03005 (J0383_12420), as in step 4 of reaction sequence 17.
Step 9: Deamino-NAD+ <=> NAD+. Reaction R00189 (nadE), as in step 5 of reaction sequence 17.

Reaction sequence 56 (genes listed for only part of it):
Step 1: Sulfur-carrier protein <=> Adenylyl-[sulfur-carrier protein]. Reaction R07459. No gene is listed for this step.
Step 2: Adenylyl-[sulfur-carrier protein] <=> Thiocarboxy-[sulfur-carrier protein]. Reaction R07461. No gene is listed for this step.
Step 3: New starting compound: L-Tyrosine <=> Iminoglycine. L-Tyrosine + S-Adenosyl-L-methionine + Reduced acceptor <=> Iminoglycine + 4-Cresol + 5'-Deoxyadenosine + L-Methionine + Acceptor (R10246, EC 4.1.99.19). Catalysed by 2-iminoacetate synthase: thiH (J0383_07625).
Step 4: 1-Deoxy-D-xylulose 5-phosphate + Iminoglycine + Thiocarboxy-[sulfur-carrier protein] <=> 2-[(2R,5Z)-2-Carboxy-4-methylthiazol-5(2H)-ylidene]ethyl phosphate. 1-Deoxy-D-xylulose 5-phosphate + Iminoglycine + Thiocarboxy-[sulfur-carrier protein] <=> 2-[(2R,5Z)-2-Carboxy-4-methylthiazol-5(2H)-ylidene]ethyl phosphate + Sulfur-carrier protein + 2 H2O (R10247, EC 2.8.1.10). Catalysed by thiazole synthase: J0383_07620.
Step 5: 2-[(2R,5Z)-2-Carboxy-4-methylthiazol-5(2H)-ylidene]ethyl phosphate <=> 2-(2-Carboxy-4-methylthiazol-5-yl)ethyl phosphate. Reaction R09977. No gene is listed for this step.
Step 6: New starting compound: Aminoimidazole ribotide <=> 4-Amino-2-methyl-5-(phosphooxymethyl)pyrimidine. Aminoimidazole ribotide + S-Adenosyl-L-methionine <=> 4-Amino-2-methyl-5-(phosphooxymethyl)pyrimidine + 5'-Deoxyadenosine + L-Methionine + Formate + CO (R03472, EC 4.1.99.17). Catalysed by phosphomethylpyrimidine synthase: thiC (J0383_07600).
Step 7: 4-Amino-2-methyl-5-(phosphooxymethyl)pyrimidine <=> 4-Amino-5-hydroxymethyl-2-methylpyrimidine diphosphate. ATP + 4-Amino-2-methyl-5-(phosphooxymethyl)pyrimidine <=> ADP + 4-Amino-5-hydroxymethyl-2-methylpyrimidine diphosphate (R04509, EC 2.7.4.7). Catalysed by hydroxymethylpyrimidine/phosphomethylpyrimidine kinase: J0383_07610.
Step 8: 4-Amino-5-hydroxymethyl-2-methylpyrimidine diphosphate + 2-(2-Carboxy-4-methylthiazol-5-yl)ethyl phosphate <=> Thiamin monophosphate. 4-Amino-5-hydroxymethyl-2-methylpyrimidine diphosphate + 2-(2-Carboxy-4-methylthiazol-5-yl)ethyl phosphate <=> Thiamin monophosphate + Diphosphate + CO2 (R10712, EC 2.5.1.3). Catalysed by thiamine-phosphate pyrophosphorylase: J0383_07605, J0383_07615.
Step 9: Thiamin monophosphate <=> Thiamin diphosphate. ATP + Thiamin monophosphate <=> ADP + Thiamin diphosphate (R00617, EC 2.7.4.16). Catalysed by thiamine-monophosphate kinase: thiL (J0383_12215).

Reaction sequence 57:
Step 1: L-Glutamine <=> Carbamoyl phosphate. 2 ATP + L-Glutamine + HCO3- + H2O <=> 2 ADP + Orthophosphate + L-Glutamate + Carbamoyl phosphate (R00575, EC 6.3.5.5). Catalysed by carbamoyl-phosphate synthase large subunit: carB (J0383_15475); carbamoyl-phosphate synthase small subunit: carA (J0383_14145).
Step 2: Carbamoyl phosphate <=> N-Carbamoyl-L-aspartate. Carbamoyl phosphate + L-Aspartate <=> Orthophosphate + N-Carbamoyl-L-aspartate (R01397, EC 2.1.3.2). Catalysed by aspartate carbamoyltransferase catalytic subunit: J0383_18630.
Step 3: N-Carbamoyl-L-aspartate <=> (S)-Dihydroorotate. (S)-Dihydroorotate + H2O <=> N-Carbamoyl-L-aspartate (R01993, EC 3.5.2.3). Catalysed by dihydroorotase: J0383_03110, J0383_13255.
Step 4: (S)-Dihydroorotate <=> Orotate. (S)-Dihydroorotate + Quinone <=> Orotate + Hydroquinone (R01868, EC 1.3.5.2). Catalysed by dihydroorotate dehydrogenase: J0383_04190.
Step 5: Orotate + 5-Phospho-alpha-D-ribose 1-diphosphate <=> Orotidine 5'-phosphate. Orotidine 5'-phosphate + Diphosphate <=> Orotate + 5-Phospho-alpha-D-ribose 1-diphosphate (R01870, EC 2.4.2.10). Catalysed by orotate phosphoribosyltransferase: J0383_02360.
Step 6: Orotidine 5'-phosphate <=> UMP. Orotidine 5'-phosphate <=> UMP + CO2 (R00965, EC 4.1.1.23). Catalysed by orotidine-5'-phosphate decarboxylase: pyrF (J0383_03715).

Reaction sequence 58 (genes listed for only part of it):
Step 1: Malonyl-[acyl-carrier protein] <=> Malonyl-[acp] methyl ester. Reaction R09543. No gene is listed for this step.
Step 2: Malonyl-[acp] methyl ester <=> 3-Ketoglutaryl-[acp] methyl ester. Malonyl-[acp] methyl ester + Malonyl-[acyl-carrier protein] <=> 3-Ketoglutaryl-[acp] methyl ester + CO2 + Acyl-carrier protein (R10115, EC 2.3.1.179, 2.3.1.41). Catalysed by 3-oxoacyl-[acyl-carrier-protein] synthase I: J0383_10680, J0383_10740, J0383_10760, J0383_21810; 3-oxoacyl-[acyl-carrier-protein] synthase II: fabF.
Step 3: 3-Ketoglutaryl-[acp] methyl ester <=> 3-Hydroxyglutaryl-[acp] methyl ester. 3-Ketoglutaryl-[acp] methyl ester + NADPH + H+ <=> 3-Hydroxyglutaryl-[acp] methyl ester + NADP+ (R10116, EC 1.1.1.100). Catalysed by 3-oxoacyl-[acyl-carrier protein] reductase: J0383_00050, J0383_05085, fabG.
Step 4: 3-Hydroxyglutaryl-[acp] methyl ester <=> Enoylglutaryl-[acp] methyl ester. 3-Hydroxyglutaryl-[acp] methyl ester <=> Enoylglutaryl-[acp] methyl ester + H2O (R10117, EC 4.2.1.59). Catalysed by 3-hydroxyacyl-[acyl-carrier-protein] dehydratase: J0383_10795, J0383_17840, J0383_21815.
Step 5: Enoylglutaryl-[acp] methyl ester <=> Glutaryl-[acp] methyl ester. Reaction R10118. No gene is listed for this step.
Step 6: Glutaryl-[acp] methyl ester <=> 3-Ketopimeloyl-[acp] methyl ester. Glutaryl-[acp] methyl ester + Malonyl-[acyl-carrier protein] <=> 3-Ketopimeloyl-[acp] methyl ester + CO2 + Acyl-carrier protein (R10119, EC 2.3.1.179, 2.3.1.41). Catalysed by 3-oxoacyl-[acyl-carrier-protein] synthase I: J0383_10680, J0383_10740, J0383_10760, J0383_21810; 3-oxoacyl-[acyl-carrier-protein] synthase II: fabF.
Step 7: 3-Ketopimeloyl-[acp] methyl ester <=> 3-Hydroxypimeloyl-[acp] methyl ester. 3-Ketopimeloyl-[acp] methyl ester + NADPH + H+ <=> 3-Hydroxypimeloyl-[acp] methyl ester + NADP+ (R10120, EC 1.1.1.100). Catalysed by 3-oxoacyl-[acyl-carrier protein] reductase: J0383_00050, J0383_05085, fabG.
Step 8: 3-Hydroxypimeloyl-[acp] methyl ester <=> Enoylpimeloyl-[acp] methyl ester. 3-Hydroxypimeloyl-[acp] methyl ester <=> Enoylpimeloyl-[acp] methyl ester + H2O (R10121, EC 4.2.1.59). Catalysed by 3-hydroxyacyl-[acyl-carrier-protein] dehydratase: J0383_10795, J0383_17840, J0383_21815.
Step 9: Enoylpimeloyl-[acp] methyl ester <=> Pimeloyl-[acyl-carrier protein] methyl ester. Reaction R10122. No gene is listed for this step.
Step 10: Pimeloyl-[acyl-carrier protein] methyl ester <=> Pimeloyl-[acyl-carrier protein]. Reaction R09725. No gene is listed for this step.

Reaction sequence 59 (genes listed for only part of it):
Step 1: L-Glutamate <=> N-Acetyl-L-glutamate. Reaction R00259. No gene is listed for this step.
Step 2: N-Acetyl-L-glutamate <=> N-Acetyl-L-glutamate 5-phosphate. ATP + N-Acetyl-L-glutamate <=> ADP + N-Acetyl-L-glutamate 5-phosphate (R02649, EC 2.7.2.8). Catalysed by acetylglutamate kinase: argB (J0383_01340).
Step 3: N-Acetyl-L-glutamate 5-phosphate <=> N-Acetyl-L-glutamate 5-semialdehyde. N-Acetyl-L-glutamate 5-semialdehyde + Orthophosphate + NADP+ <=> N-Acetyl-L-glutamate 5-phosphate + NADPH + H+ (R03443, EC 1.2.1.38). Catalysed by N-acetyl-gamma-glutamyl-phosphate reductase: J0383_01365.
Step 4: N-Acetyl-L-glutamate 5-semialdehyde <=> N-Acetylornithine. N-Acetylornithine + 2-Oxoglutarate <=> N-Acetyl-L-glutamate 5-semialdehyde + L-Glutamate (R02283, EC 2.6.1.11). Catalysed by acetylornithine/N-succinyldiaminopimelate aminotransferase: J0383_01360, J0383_02425.
Step 5: N-Acetylornithine + Carbamoyl phosphate <=> N-Acetyl-L-citrulline. Reaction R07245. No gene is listed for this step.
Step 6: N-Acetyl-L-citrulline <=> L-Citrulline. N-Acetyl-L-citrulline + H2O <=> Acetate + L-Citrulline (R09107, EC 3.5.1.16). Catalysed by acetylornithine deacetylase: J0383_01335.
Step 7: L-Citrulline + L-Aspartate <=> N-(L-Arginino)succinate. ATP + L-Citrulline + L-Aspartate <=> AMP + Diphosphate + N-(L-Arginino)succinate (R01954, EC 6.3.4.5). Catalysed by argininosuccinate synthase: J0383_01370.
Step 8: N-(L-Arginino)succinate <=> L-Arginine + Fumarate. N-(L-Arginino)succinate <=> Fumarate + L-Arginine (R01086, EC 4.3.2.1). Catalysed by argininosuccinate lyase: argH (J0383_01330).

Reaction sequence 60 (genes listed for only part of it):
Step 1: D-Fructose 6-phosphate <=> D-Glucosamine 6-phosphate. L-Glutamine + D-Fructose 6-phosphate <=> L-Glutamate + D-Glucosamine 6-phosphate (R00768, EC 2.6.1.16). Catalysed by glutamine---fructose-6-phosphate transaminase (isomerizing): glmS (J0383_12065).
Step 2: D-Glucosamine 6-phosphate <=> alpha-D-Glucosamine 1-phosphate. Reaction R02060. No gene is listed for this step.
Step 3: alpha-D-Glucosamine 1-phosphate <=> N-Acetyl-alpha-D-glucosamine 1-phosphate. Acetyl-CoA + alpha-D-Glucosamine 1-phosphate <=> CoA + N-Acetyl-alpha-D-glucosamine 1-phosphate (R05332, EC 2.3.1.157). Catalysed by bifunctional UDP-N-acetylglucosamine pyrophosphorylase / glucosamine-1-phosphate N-acetyltransferase: J0383_05500.
Step 4: N-Acetyl-alpha-D-glucosamine 1-phosphate <=> UDP-N-acetyl-alpha-D-glucosamine. UTP + N-Acetyl-alpha-D-glucosamine 1-phosphate <=> Diphosphate + UDP-N-acetyl-alpha-D-glucosamine (R00416, EC 2.7.7.23). Catalysed by bifunctional UDP-N-acetylglucosamine pyrophosphorylase / glucosamine-1-phosphate N-acetyltransferase: J0383_05500.
Step 5: UDP-N-acetyl-alpha-D-glucosamine <=> UDP-N-acetyl-3-(1-carboxyvinyl)-D-glucosamine. Phosphoenolpyruvate + UDP-N-acetyl-alpha-D-glucosamine <=> UDP-N-acetyl-3-(1-carboxyvinyl)-D-glucosamine + Orthophosphate (R00660, EC 2.5.1.7). Catalysed by UDP-N-acetylglucosamine 1-carboxyvinyltransferase: murA (J0383_15325).
Step 6: UDP-N-acetyl-3-(1-carboxyvinyl)-D-glucosamine <=> UDP-N-acetylmuramate. UDP-N-acetylmuramate + NAD+ <=> UDP-N-acetyl-3-(1-carboxyvinyl)-D-glucosamine + NADH + H+ (R03191, EC 1.3.1.98). Catalysed by UDP-N-acetylmuramate dehydrogenase: murB (J0383_14940). Alternatively: UDP-N-acetylmuramate + NADP+ <=> UDP-N-acetyl-3-(1-carboxyvinyl)-D-glucosamine + NADPH + H+ (R03192, EC 1.3.1.98). Catalysed by UDP-N-acetylmuramate dehydrogenase: murB.

Reaction sequence 61 (genes listed for only part of it):
Step 1: GTP <=> Formamidopyrimidine nucleoside triphosphate. Reaction R00428 (folE), as in step 1 of reaction sequence 46.
Step 2: Formamidopyrimidine nucleoside triphosphate <=> 2,5-Diaminopyrimidine nucleoside triphosphate. Reaction R05046 (folE), as in step 2 of reaction sequence 46.
Step 3: 2,5-Diaminopyrimidine nucleoside triphosphate <=> 2,5-Diamino-6-(5'-triphosphoryl-3',4'-trihydroxy-2'-oxopentyl)-amino-4-oxopyrimidine. Reaction R05048 (folE), as in step 3 of reaction sequence 46.
Step 4: 2,5-Diamino-6-(5'-triphosphoryl-3',4'-trihydroxy-2'-oxopentyl)-amino-4-oxopyrimidine <=> 7,8-Dihydroneopterin 3'-triphosphate. Reaction R04639 (folE), as in step 4 of reaction sequence 46.
Step 5: 7,8-Dihydroneopterin 3'-triphosphate <=> 6-Carboxy-5,6,7,8-tetrahydropterin. 7,8-Dihydroneopterin 3'-triphosphate + H2O <=> 6-Carboxy-5,6,7,8-tetrahydropterin + Acetaldehyde + Triphosphate (R09959, EC 4.1.2.50). Catalysed by 6-pyruvoyltetrahydropterin/6-carboxytetrahydropterin synthase: J0383_13060, J0383_14650.
Step 6: 6-Carboxy-5,6,7,8-tetrahydropterin <=> 7-Carboxy-7-carbaguanine. 6-Carboxy-5,6,7,8-tetrahydropterin <=> 7-Carboxy-7-carbaguanine + Ammonia (R10002, EC 4.3.99.3). Catalysed by 7-carboxy-7-deazaguanine synthase: J0383_13590.
Step 7: 7-Carboxy-7-carbaguanine <=> 7-Cyano-7-carbaguanine. Reaction R09978. No gene is listed for this step.
Step 8: 7-Cyano-7-carbaguanine <=> 7-Aminomethyl-7-carbaguanine. Reaction R07605. No gene is listed for this step.

Reaction sequence 62 (genes listed for only part of it):
Step 1: Oxaloacetate + Propanoyl-CoA <=> 2-Methylcitrate. Reaction R00931. No gene is listed for this step.
Step 2: 2-Methylcitrate <=> 2-Methyl-trans-aconitate. Reaction R11263. No gene is listed for this step.
Step 3: 2-Methyl-trans-aconitate <=> (Z)-But-2-ene-1,2,3-tricarboxylate. Reaction R11264. No gene is listed for this step.
Step 4: (Z)-But-2-ene-1,2,3-tricarboxylate <=> (2S,3R)-3-Hydroxybutane-1,2,3-tricarboxylate. (2S,3R)-3-Hydroxybutane-1,2,3-tricarboxylate <=> (Z)-But-2-ene-1,2,3-tricarboxylate + H2O (R04425, EC 4.2.1.99). Catalysed by aconitate hydratase 2 / 2-methylisocitrate dehydratase: J0383_05780; aconitate hydratase A / 2-methylisocitrate dehydratase: J0383_05775.
Step 5: (2S,3R)-3-Hydroxybutane-1,2,3-tricarboxylate <=> Succinate. (2S,3R)-3-Hydroxybutane-1,2,3-tricarboxylate <=> Pyruvate + Succinate (R00409, EC 4.1.3.30). Catalysed by isocitrate/methylisocitrate lyase: aceA.
Step 6: Succinate <=> Fumarate. Reaction R02164 (J0383_12765, J0383_12775, J0383_12760), as in step 8 of reaction sequence 2.
Step 7: Fumarate <=> (S)-Malate. Reaction R01082 (J0383_11735, fumC), as in step 9 of reaction sequence 2.
Step 8: (S)-Malate <=> Oxaloacetate. Reaction R00342 (mdh), as in step 10 of reaction sequence 2. Alternatively: Reaction R00361 (J0383_02745), as in step 10 of reaction sequence 2.

Reaction sequence 63 (genes listed for only part of it):
Step 1: Phosphoenolpyruvate + D-Erythrose 4-phosphate <=> 2-Dehydro-3-deoxy-D-arabino-heptonate 7-phosphate. Reaction R01826. No gene is listed for this step.
Step 2: 2-Dehydro-3-deoxy-D-arabino-heptonate 7-phosphate <=> 3-Dehydroquinate. 2-Dehydro-3-deoxy-D-arabino-heptonate 7-phosphate <=> 3-Dehydroquinate + Orthophosphate (R03083, EC 4.2.3.4). Catalysed by 3-dehydroquinate synthase: aroB (J0383_22775).
Step 3: 3-Dehydroquinate <=> 3-Dehydroshikimate. 3-Dehydroquinate <=> 3-Dehydroshikimate + H2O (R03084, EC 4.2.1.10). Catalysed by 3-dehydroquinate dehydratase II: aroQ (J0383_15340).
Step 4: 3-Dehydroshikimate <=> Shikimate. Reaction R02413. No gene is listed for this step.
Step 5: Shikimate <=> Shikimate 3-phosphate. ATP + Shikimate <=> ADP + Shikimate 3-phosphate (R02412, EC 2.7.1.71). Catalysed by shikimate kinase: J0383_15705.
Step 6: Shikimate 3-phosphate <=> 5-O-(1-Carboxyvinyl)-3-phosphoshikimate. Phosphoenolpyruvate + Shikimate 3-phosphate <=> Orthophosphate + 5-O-(1-Carboxyvinyl)-3-phosphoshikimate (R03460, EC 2.5.1.19). Catalysed by 3-phosphoshikimate 1-carboxyvinyltransferase: aroA (J0383_13485).
Step 7: 5-O-(1-Carboxyvinyl)-3-phosphoshikimate <=> Chorismate. 5-O-(1-Carboxyvinyl)-3-phosphoshikimate <=> Chorismate + Orthophosphate (R01714, EC 4.2.3.5). Catalysed by chorismate synthase: aroC (J0383_18480).

Reaction sequence 64 (genes listed for only part of it):
Step 1: Acetyl-CoA <=> Acetoacetyl-CoA. Reaction R00238 (J0383_00855, J0383_18295, J0383_17385), as in step 28 of reaction sequence 45.
Step 2: Acetoacetyl-CoA + Acetyl-CoA <=> (S)-3-Hydroxy-3-methylglutaryl-CoA. (S)-3-Hydroxy-3-methylglutaryl-CoA + CoA <=> Acetyl-CoA + H2O + Acetoacetyl-CoA (R01978, EC 2.3.3.10). Catalysed by hydroxymethylglutaryl-CoA synthase: J0383_12755.
Step 3: (S)-3-Hydroxy-3-methylglutaryl-CoA <=> (R)-Mevalonate. Reaction R02082. No gene is listed for this step.
Step 4: (R)-Mevalonate <=> (R)-5-Phosphomevalonate. ATP + (R)-Mevalonate <=> ADP + (R)-5-Phosphomevalonate (R02245, EC 2.7.1.36). Catalysed by mevalonate kinase: J0383_08990.
Step 5: (R)-5-Phosphomevalonate <=> (R)-5-Diphosphomevalonate. Reaction R03245. No gene is listed for this step.
Step 6: (R)-5-Diphosphomevalonate <=> Isopentenyl diphosphate. ATP + (R)-5-Diphosphomevalonate <=> ADP + Orthophosphate + Isopentenyl diphosphate + CO2 (R01121, EC 4.1.1.33). Catalysed by diphosphomevalonate decarboxylase: J0383_08980.
Step 7: Isopentenyl diphosphate <=> Dimethylallyl diphosphate (R01123, EC 5.3.3.2). Catalysed by isopentenyl-diphosphate Delta-isomerase: idi (J0383_14645).

Reaction sequence 65 (genes listed for only part of it):
Step 1: UDP <=> dUDP. Reaction R02018 (J0383_13415, J0383_21145, J0383_13410, J0383_21140), as in step 7 of reaction sequence 9.
Step 2: dUDP <=> dUTP. Reaction R02331 (J0383_16365), as in step 8 of reaction sequence 9.
Step 3: dUTP <=> dUMP. dUTP + H2O <=> dUMP + Diphosphate (R02100, EC 3.6.1.23). Catalysed by dUTP diphosphatase: dut (J0383_10875).
Step 4: dUMP <=> dTMP. dUMP + 5,10-Methylenetetrahydrofolate <=> Dihydrofolate + dTMP (R02101, EC 2.1.1.45). Catalysed by thymidylate synthase: J0383_07735, J0383_08545.
Step 5: dTMP <=> dTDP. Reaction R02094. No gene is listed for this step.
Step 6: dTDP <=> dTTP. ATP + dTDP <=> ADP + dTTP (R02093, EC 2.7.4.6). Catalysed by nucleoside-diphosphate kinase: J0383_16365.

Reaction sequence 66 (genes listed for only part of it):
Step 1: AMP <=> IMP. Reaction R00181. No gene is listed for this step.
Step 2: IMP <=> Inosine. IMP + H2O <=> Inosine + Orthophosphate (R01126, EC 3.1.3.5). Catalysed by 5'-nucleotidase: J0383_01565; 5'/3'-nucleotidase: surE (J0383_08760).
Step 3: From the substrate of step 1: AMP <=> Adenosine. AMP + H2O <=> Adenosine + Orthophosphate (R00183, EC 3.1.3.5). Catalysed by 5'-nucleotidase: J0383_01565; 5'/3'-nucleotidase: surE.
Step 4: Adenosine <=> Inosine. Adenosine + H2O <=> Inosine + Ammonia (R01560, EC 3.5.4.4). Catalysed by adenosine deaminase: J0383_01665.
Step 5: Inosine <=> Hypoxanthine. Reaction R01863. No gene is listed for this step.
Step 6: Hypoxanthine <=> Xanthine. Hypoxanthine + NAD+ + H2O <=> Xanthine + NADH + H+ (R01768, EC 1.17.1.4). Catalysed by xanthine dehydrogenase YagR molybdenum-binding subunit: J0383_20635; xanthine dehydrogenase YagS FAD-binding subunit: J0383_20630; xanthine dehydrogenase large subunit: J0383_00215; xanthine dehydrogenase YagT iron-sulfur-binding subunit: J0383_20625.
Step 7: Xanthine <=> Urate. Xanthine + NAD+ + H2O <=> Urate + NADH + H+ (R02103, EC 1.17.1.4). Catalysed by xanthine dehydrogenase YagR molybdenum-binding subunit: J0383_20635; xanthine dehydrogenase YagS FAD-binding subunit: J0383_20630; xanthine dehydrogenase large subunit: J0383_00215; xanthine dehydrogenase YagT iron-sulfur-binding subunit: J0383_20625.

Reaction sequence 67 (genes listed for only part of it):
Step 1: D-Glucuronate <=> D-Fructuronate (R01482, EC 5.3.1.12). Catalysed by glucuronate isomerase: uxaC.
Step 2: D-Fructuronate <=> D-Mannonate. Reaction R02454. No gene is listed for this step.
Step 3: D-Mannonate <=> 2-Dehydro-3-deoxy-D-gluconate. D-Mannonate <=> 2-Dehydro-3-deoxy-D-gluconate + H2O (R05606, EC 4.2.1.8). Catalysed by mannonate dehydratase: uxuA (J0383_05550), uxuA (J0383_20685).
Step 4: 2-Dehydro-3-deoxy-D-gluconate <=> 2-Dehydro-3-deoxy-6-phospho-D-gluconate. Reaction R01541 (J0383_12805, J0383_20340), as in step 4 of reaction sequence 20.
Step 5: 2-Dehydro-3-deoxy-6-phospho-D-gluconate <=> Pyruvate + D-Glyceraldehyde 3-phosphate. Reaction R05605 (J0383_12800, J0383_20345), as in step 5 of reaction sequence 20.

Reaction sequence 68 (genes listed for only part of it):
Step 1: L-Tyrosine <=> 3-(4-Hydroxyphenyl)pyruvate. L-Tyrosine + 2-Oxoglutarate <=> 3-(4-Hydroxyphenyl)pyruvate + L-Glutamate (R00734, EC 2.6.1.1, 2.6.1.9). Catalysed by aspartate aminotransferase: J0383_03940, J0383_06850; histidinol-phosphate aminotransferase: hisC.
Step 2: 3-(4-Hydroxyphenyl)pyruvate <=> Homogentisate. 3-(4-Hydroxyphenyl)pyruvate + Oxygen <=> Homogentisate + CO2 (R02521, EC 1.13.11.27). Catalysed by 4-hydroxyphenylpyruvate dioxygenase: hppD (J0383_12490).
Step 3: Homogentisate <=> 4-Maleylacetoacetate. Homogentisate + Oxygen <=> 4-Maleylacetoacetate (R02519, EC 1.13.11.5). Catalysed by homogentisate 1,2-dioxygenase: J0383_12500.
Step 4: 4-Maleylacetoacetate <=> 4-Fumarylacetoacetate. Reaction R03181. No gene is listed for this step.
Step 5: 4-Fumarylacetoacetate <=> Acetoacetate + Fumarate. Acetoacetate + Fumarate <=> 4-Fumarylacetoacetate + H2O (R01364, EC 3.7.1.2). Catalysed by fumarylacetoacetase: fahA (J0383_01265).

Reaction sequence 69 (genes listed for only part of it):
Step 1: L-Valine <=> 3-Methyl-2-oxobutanoic acid. Reaction R01214 (J0383_15280, J0383_17310), as in step 5 of reaction sequence 5.
Step 2: 3-Methyl-2-oxobutanoic acid <=> 2-Dehydropantoate. 5,10-Methylenetetrahydrofolate + 3-Methyl-2-oxobutanoic acid + H2O <=> Tetrahydrofolate + 2-Dehydropantoate (R01226, EC 2.1.2.11). Catalysed by 3-methyl-2-oxobutanoate hydroxymethyltransferase: panB (J0383_17740).
Step 3: 2-Dehydropantoate <=> (R)-Pantoate. Reaction R02472. No gene is listed for this step.
Step 4: New starting compound: L-Aspartate <=> beta-Alanine. L-Aspartate <=> beta-Alanine + CO2 (R00489, EC 4.1.1.11). Catalysed by aspartate 1-decarboxylase: J0383_12045.
Step 5: (R)-Pantoate + beta-Alanine <=> Pantothenate. ATP + (R)-Pantoate + beta-Alanine <=> AMP + Diphosphate + Pantothenate (R02473, EC 6.3.2.1). Catalysed by pantoate--beta-alanine ligase: J0383_12050.

Reaction sequence 70:
Step 1: Chorismate <=> Prephenate (R01715, EC 5.4.99.5). Catalysed by chorismate mutase: J0383_13445.
Step 2: Prephenate <=> Phenylpyruvate. Prephenate <=> Phenylpyruvate + H2O + CO2 (R01373, EC 4.2.1.51). Catalysed by prephenate dehydratase: J0383_13430.
Step 3: Phenylpyruvate <=> L-Phenylalanine. L-Phenylalanine + 2-Oxoglutarate <=> Phenylpyruvate + L-Glutamate (R00694, EC 2.6.1.1, 2.6.1.9). Catalysed by aspartate aminotransferase: J0383_03940, J0383_06850; histidinol-phosphate aminotransferase: hisC.

Reaction sequence 71 (genes listed for only part of it):
Step 1: L-Arginine <=> Agmatine. L-Arginine <=> Agmatine + CO2 (R00566, EC 4.1.1.19). Catalysed by arginine decarboxylase: J0383_22765.
Step 2: Agmatine <=> Putrescine. Reaction R01157. No gene is listed for this step.
Step 3: New starting compound: S-Adenosyl-L-methionine <=> S-Adenosylmethioninamine. S-Adenosyl-L-methionine + H+ <=> S-Adenosylmethioninamine + CO2 (R00178, EC 4.1.1.50). Catalysed by S-adenosylmethionine decarboxylase: J0383_09650.
Step 4: S-Adenosylmethioninamine + Putrescine <=> Spermidine. S-Adenosylmethioninamine + Putrescine <=> 5'-Methylthioadenosine + Spermidine (R01920, EC 2.5.1.16). Catalysed by spermidine synthase: J0383_09630, J0383_22715.

Reaction sequence 72 (genes listed for only part of it):
Step 1: Tetrahydrofolate <=> 5,10-Methylenetetrahydrofolate. 5,10-Methylenetetrahydrofolate + Glycine + H2O <=> Tetrahydrofolate + L-Serine (R00945, EC 2.1.2.1). Catalysed by glycine hydroxymethyltransferase: J0383_01260.
Step 2: 5,10-Methylenetetrahydrofolate <=> 5,10-Methenyltetrahydrofolate. 5,10-Methylenetetrahydrofolate + NADP+ <=> 5,10-Methenyltetrahydrofolate + NADPH (R01220, EC 1.5.1.5). Catalysed by methylenetetrahydrofolate dehydrogenase (NADP+) / methenyltetrahydrofolate cyclohydrolase: J0383_14795.
Step 3: 5,10-Methenyltetrahydrofolate <=> 10-Formyltetrahydrofolate. 5,10-Methenyltetrahydrofolate + H2O <=> 10-Formyltetrahydrofolate + H+ (R01655, EC 3.5.4.9). Catalysed by methylenetetrahydrofolate dehydrogenase (NADP+) / methenyltetrahydrofolate cyclohydrolase: J0383_14795.
Step 4: 10-Formyltetrahydrofolate <=> Tetrahydrofolate. Reaction R00943. No gene is listed for this step.

Reaction sequence 73:
Step 1: Phosphoenolpyruvate <=> Oxaloacetate. Orthophosphate + Oxaloacetate <=> H2O + Phosphoenolpyruvate + CO2 (R00345, EC 4.1.1.31). Catalysed by phosphoenolpyruvate carboxylase: J0383_22740.
Step 2: Oxaloacetate <=> L-Aspartate. L-Aspartate + 2-Oxoglutarate <=> Oxaloacetate + L-Glutamate (R00355, EC 2.6.1.1). Catalysed by aspartate aminotransferase: J0383_03940, J0383_06850.
Step 3: L-Aspartate <=> Oxaloacetate. Reaction R00355 (J0383_03940, J0383_06850), as in step 2 of reaction sequence 73.
Step 4: Oxaloacetate <=> Phosphoenolpyruvate. Reaction R00341 (pckA), as in step 1 of reaction sequence 10.

Reaction sequence 74 (genes listed for only part of it):
Step 1: 5-(2-Hydroxyethyl)-4-methylthiazole <=> 4-Methyl-5-(2-phosphooxyethyl)thiazole. Reaction R04448. No gene is listed for this step.
Step 2: New starting compound: 4-Amino-5-hydroxymethyl-2-methylpyrimidine <=> 4-Amino-2-methyl-5-(phosphooxymethyl)pyrimidine. ATP + 4-Amino-5-hydroxymethyl-2-methylpyrimidine <=> ADP + 4-Amino-2-methyl-5-(phosphooxymethyl)pyrimidine (R03471, EC 2.7.1.49). Catalysed by hydroxymethylpyrimidine/phosphomethylpyrimidine kinase: J0383_07610.
Step 3: 4-Amino-2-methyl-5-(phosphooxymethyl)pyrimidine <=> 4-Amino-5-hydroxymethyl-2-methylpyrimidine diphosphate. Reaction R04509 (J0383_07610), as in step 7 of reaction sequence 56.
Step 4: 4-Amino-5-hydroxymethyl-2-methylpyrimidine diphosphate + 4-Methyl-5-(2-phosphooxyethyl)thiazole <=> Thiamin monophosphate. 4-Amino-5-hydroxymethyl-2-methylpyrimidine diphosphate + 4-Methyl-5-(2-phosphooxyethyl)thiazole <=> Diphosphate + Thiamin monophosphate (R03223, EC 2.5.1.3). Catalysed by thiamine-phosphate pyrophosphorylase: J0383_07605, J0383_07615.

Reaction sequence 75 (genes listed for only part of it):
Step 1: Propanoyl-CoA <=> (S)-Methylmalonyl-CoA. Reaction R01859. No gene is listed for this step.
Step 2: (S)-Methylmalonyl-CoA <=> (R)-Methylmalonyl-CoA. (R)-Methylmalonyl-CoA <=> (S)-Methylmalonyl-CoA (R02765, EC 5.1.99.1). Catalysed by methylmalonyl-CoA/ethylmalonyl-CoA epimerase: mce (J0383_12850).
Step 3: (R)-Methylmalonyl-CoA <=> Succinyl-CoA (R00833, EC 5.4.99.2). Catalysed by methylmalonyl-CoA mutase: scpA (J0383_15910), J0383_15915.

Reaction sequence 76:
Step 1: Nitrate <=> Nitrite. Nitrite + H2O + 2 Oxidized ferredoxin <=> Nitrate + 2 Reduced ferredoxin (R00791, EC 1.7.7.2). Catalysed by ferredoxin-nitrate reductase: J0383_18190.
Step 2: Nitrite <=> Ammonia. Ammonia + 3 NAD+ + 2 H2O <=> Nitrite + 3 NADH + 3 H+ (R00787, EC 1.7.1.15). Catalysed by nitrite reductase (NADH) large subunit: nirB (J0383_18240); nitrite reductase (NADH) small subunit: nirD (J0383_18235).

Reaction sequence 77 (genes listed for only part of it):
Step 1: Lycopene <=> delta-Carotene. Reaction R06963. No gene is listed for this step.
Step 2: delta-Carotene <=> alpha-Carotene (R06962, EC 5.5.1.19). Catalysed by lycopene beta-cyclase: J0383_11610.
Step 3: alpha-Carotene <=> Zeinoxanthin. alpha-Carotene + 2 Reduced ferredoxin + H+ + Oxygen <=> Zeinoxanthin + 2 Oxidized ferredoxin + H2O (R07530, EC 1.14.15.24). Catalysed by beta-carotene 3-hydroxylase: J0383_15660.
Step 4: Zeinoxanthin <=> Lutein. Reaction R07531. No gene is listed for this step.

Reaction sequence 78 (genes listed for only part of it):
Step 1: UDP-N,N'-diacetylbacillosamine <=> 2,4-Diacetamido-2,4,6-trideoxy-D-mannopyranose. UDP-N,N'-diacetylbacillosamine + H2O <=> UDP + 2,4-Diacetamido-2,4,6-trideoxy-D-mannopyranose (R10187, EC 3.2.1.184). Catalysed by GDP/UDP-N,N'-diacetylbacillosamine 2-epimerase (hydrolysing): neuC (J0383_14255).
Step 2: 2,4-Diacetamido-2,4,6-trideoxy-D-mannopyranose <=> N,N'-Diacetyllegionaminate. 2,4-Diacetamido-2,4,6-trideoxy-D-mannopyranose + Phosphoenolpyruvate + H2O <=> N,N'-Diacetyllegionaminate + Orthophosphate (R10304, EC 2.5.1.101). Catalysed by N,N'-diacetyllegionaminate synthase: neuB (J0383_14250).
Step 3: N,N'-Diacetyllegionaminate <=> CMP-N,N'-diacetyllegionaminate. Reaction R10182. No gene is listed for this step.

Further reactions:
2-Hydroxymuconate <=> gamma-Oxalocrotonate (R03966, EC 5.3.2.6). Catalysed by 4-oxalocrotonate tautomerase: J0383_21340.
2-Hydroxy-5-methyl-cis,cis-muconate <=> 2-Oxo-5-methyl-cis-muconate (R05389, EC 5.3.2.6). Catalysed by 4-oxalocrotonate tautomerase: J0383_21340.
OPC8-CoA <=> trans-2-Enoyl-OPC8-CoA. OPC8-CoA + FAD <=> trans-2-Enoyl-OPC8-CoA + FADH2 (R07888, EC 1.3.3.6). Catalysed by acyl-CoA oxidase: J0383_01195.
3-Oxo-OPC8-CoA <=> OPC6-CoA. OPC6-CoA + Acetyl-CoA <=> CoA + 3-Oxo-OPC8-CoA (R07891, EC 2.3.1.16). Catalysed by acetyl-CoA acyltransferase: J0383_17385.
OPC6-CoA <=> trans-2-Enoyl-OPC6-CoA. OPC6-CoA + FAD <=> trans-2-Enoyl-OPC6-CoA + FADH2 (R07892, EC 1.3.3.6). Catalysed by acyl-CoA oxidase: J0383_01195.
3-Oxo-OPC6-CoA <=> OPC4-CoA. OPC4-CoA + Acetyl-CoA <=> CoA + 3-Oxo-OPC6-CoA (R07895, EC 2.3.1.16). Catalysed by acetyl-CoA acyltransferase: J0383_17385.
OPC4-CoA <=> trans-2-Enoyl-OPC4-CoA. OPC4-CoA + FAD <=> trans-2-Enoyl-OPC4-CoA + FADH2 (R07896, EC 1.3.3.6). Catalysed by acyl-CoA oxidase: J0383_01195.

Name of this pathway: Metabolic pathways - Flavobacterium endoglycinae
KEGG pathway fen01100
